One subsystem of BiGGr 562_50524, a genome-scale metabolic model of Escherichia coli (genome 562.50524): 331 reactions.
The model file names no subsystems; reactions are grouped by the subsystem or pathway that their identifiers have in BiGG, VMH, KEGG or MetaCyc, so a group may be only a fragment of its pathway.

Boundary reactions, extracellular space, both ways: hydrogenphosphate; carbon dioxide; iron(3+); hydron; manganese(2+); iron(2+); D-glucopyranose; zinc(2+); magnesium(2+); cob(I)alamin(1-); calcium(2+); nickel(2+); copper(2+); selenate; cobalt(2+); water; molybdate; sulfate; ammonium; potassium(1+); sodium(1+); chloride; dioxygen; tungstate; selenite(2-).

Boundary reactions, extracellular space, leaves the system: L-methionine; L-methionine (S)-S-oxide; N-acetyl-D-glucosamine; cellobiose; (R)-carnitine; hypoxanthine; L-isoleucine zwitterion; choline; (S)-lactate; L-leucine zwitterion; D-gluconate; nitrate; L-ornithinium(1+); L-glutamine; L-proline; glycerol; D-mannopyranose; adenine; gamma-aminobutyric acid; acetate; 2-oxoglutarate(2-); L-alanine; L-argininium(1+); L-aspartate(1-); pyruvate; succinate(2-); thymidine; D-ribofuranose; L-tyrosine; cytidine; 2'-deoxycytidine; fumarate(2-); D-glucitol; L-glutamate(1-); guanine; biotinate; 1,4-butanediammonium; spermidine(3+); thymine; xanthosine; 1-(5-hydroxy-2-oxo-2,3-dihydroimidazol-4-yl)urea; uracil; L-valine zwitterion; 7H-xanthine; 2'-deoxyguanosine; aldehydo-L-arabinose; beta-D-fructofuranose; alpha-D-galactose; D-xylopyranose; 2'-deoxyuridine; formate; glycine; dihydrogen; L-lysinium(1+); L-serine; thiamine(1+); L-tryptophan zwitterion; 2'-deoxyinosine; FMN; glutathione disulfide(2-); trimethylamine N-oxide; acetaldehyde; melibiose; sucrose; alpha,alpha-trehalose; palmitoleate; (R)-lactate; myristoleate; hydrogen sulfide; glutathionate(1-); meso-2,6-diaminopimelic acid dizwitterion; N-acetyl-beta-neuraminate; adenosine 5'-monophosphate(2-); dihydroxyacetone; alpha-L-fucose; D-Methionine; L-tartrate(2-); taurine; Maltopentaose; D-glyceraldehyde; D-glucopyranuronate; NMN(-); carbamimidic acid; beta-D-fructofuranose 6-phosphate(2-); L-rhamnopyranose; tetradecanoate; glycolate; D-glucopyranose 6-phosphate(2-); 2-dehydro-3-deoxy-D-gluconate; S-methyl-L-methionine; galactarate(2-); L-idonate; 3H-indole; trans-3-coumarate; acetoacetate; N-acetyl-D-mannosamine; aldehydo-D-galacturonate; adenosine; inosine; sn-glycerol 3-phosphate(2-); butyrate; lactose; octadecanoate; nicotinate; 2'-deoxyadenosine; D-serine; alpha-D-glucosamine 6-phosphate(1-); cadaverine(2+); oleate; cyanate; D-galactonate; glycine betaine; sulfite; L-ascorbic acid; beta-alanine; agmatinium(2+); myo-inositol hexakisphosphate(12-); hydrogenphosphite; hexanoate; L-lyxopyranose; N-Acetylmuramate; decanoate; aldehydo-D-allose; octanoate; 4-(trimethylammonio)butanoate; L-xylulose; GDP(3-); GTP(4-); trimethylammonium; D-fructofuranuronate; Maltotriose; cobinamide; Aerobactin; Coprogen; methane; cobamamide; propionate; nitric oxide; Flavin adenine dinucleotide oxidized; methanol; Fe(III)dicitrate; Fe(III)hydroxamate; Ferrichrome; Fe-enterobactin; Generic ferrioxamine-Fe-III; 3'-AMP(2-); guanosine 3'-monophosphate(2-); 3'-UMP(2-); D-glycerate; (enterobacterial common antigen)x4 core oligosaccharide lipid A.

Boundary reactions, extracellular space, leaves the system: (R)-malate(2-); mercury(2+); ferroheme b(2-); methanesulfonate; 2',3'-cyclic AMP(1-); 2',3'-cyclic GMP(1-); 2',3'-cyclic UMP(1-); sulfonatoacetate; butane-1-sulfonate; ethanesulfonate; tyraminium; IMP(2-); Fe(III)hydoxamate, unloaded; 2,3-diaminopropionate; cadmium(2+); enterobactin; Ferrichrome minus Fe(III); L-cysteinylglycine zwitterion; N,N'-diacetylchitobiose; guanosine 5'-monophosphate(2-); hydrogen peroxide; uridine 5'-monophosphate(2-); pyridoxaminium(1+); fructosyllysine(1+); Phosphoethanolamine KDO(2)-lipid (A); Hepta-acylated core oligosaccharide lipid A (E. coli); ethanolaminium(1+); hexadecanoate; D-glucarate(2-); D-alanine; D-mannitol; maltose; (R)-pantothenate; L-asparagine; citrate(3-); (S)-malate(2-); nitrite; 2-ammonio-2-deoxy-D-glucopyranose; myo-inositol; L-phenylalanine zwitterion; L-threonine zwitterion; uridine; dodecanoate; D-ribofuranose 5-phosphate(2-); glycerol 2-phosphate(2-); Hepta-acylated KDO(2)-lipid (A); cytidine 5'-monophosphate(2-); Maltohexaose; cytosine; ethanol; glycerophosphatidylethanolamine; phenylacetaldehyde; L-histidine zwitterion; dimethyl sulfoxide; (S)-propane-1,2-diol; 3-phenylpropionate; N-acetyl-alpha-D-glucosamine 1-phosphate(2-); galactitol; 1-phosphonato-alpha-D-glucuronate(3-); O-phosphonato-L-threonine(2-); formaldehyde; pyridoxine; N-acetyl-alpha-D-galactosamine; sulfur dioxide; dimethyl sulfide; N-acetyl-alpha-D-galactosamine 1-phosphate(2-); hydrogen cyanide; O(4)-phosphonatotyrosine(2-); UDP-N-acetyl-alpha-D-glucosamine(2-); UDP-N-acetyl-alpha-D-galactosamine(2-); UDP-alpha-D-glucose(2-); UDP-alpha-D-galactose(2-); UDP-alpha-D-glucuronate(3-); 1,4-alpha-D-glucan; O-phosphonato-L-serine(2-); 5'-xanthylate(2-); 2'-deoxyadenosine 5'-monophosphate(2-); 2'-deoxyinosine 5'-phosphate(2-); isethionate; arsenite(3-); thiocyanate; Ferric 2,3-dihydroxybenzoylserine; Ferroxamine minus Fe(3); choline alfoscerate; sn-glycero-3-phosphoglycerol(1-); 1-(sn-glycero-3-O-phosphonato)-1D-myo-inositol; sn-glycero-3-phosphoserine(1-); 2-phenylethanaminium; 3,4-dihydroxyphenylacetaldehyde; L-cysteine zwitterion; guanosine; orotate; 2-(alpha-D-mannosyl)-D-glycerate; L-methionine (R)-S-oxide; 2'-deoxyguanosine 5'-monophosphate(2-); (4-hydroxyphenyl)acetaldehyde; 3-(3-hydroxyphenyl)propanoate; alpha-D-mannose 6-phosphate(2-); Thiosulfate; dinitrogen oxide; Maltotetraose; D-alanyl-D-alanine zwitterion; dTMP(2-); (R)-lipoic acid; pyridoxal; D-glucopyranose 1-phosphate(2-); L-prolinylglycine zwitterion; beta-D-galactose; dUMP(2-); (R)-propane-1,2-diol; superoxide; alpha-D-galactose 1-phosphate(2-); 2'-deoxycytosine 5'-monophosphate(2-); 2',3'-cyclic CMP(1-); 3'-CMP(2-); 7H-purine-2,6,8-triol; shikimate; Coprogen unloaded (no Fe(III)); silver(1+); D-cysteine zwitterion; O-acetyl-L-serine; copper(1+); aerobactinate(3-); dopaminium(1+); D-tartrate(2-); L-galactonate; L-homoserine; (S)-carnitine; L-alanine-D-glutamate-meso-2,6-diaminoheptanedioate-D-alanine; 5-dehydro-D-gluconate; L-alanine-D-glutamate-meso-2,6-diaminoheptanedioate; psicosyllysine(1+); N-Acetyl-D-glucosamine(anhydrous)N-Acetylmuramic acid; propanal; L-alanyl-D-glutamate(1-); S-methyl-5-thio-D-ribofuranose; L-alanyl-L-glutamate(1-); tetracycline zwitterion; minocycline zwitterion; hydroquinone O-beta-D-glucopyranoside; D-xylonate; (2R,4S)-2-methyltetrahydrofuran-2,3,3,4-tetrol; doxorubicin; 3-sulfopropanediol(1-); caesium(1+); Fusidic acid; methylphosphonate(1-); chloramphenicol; novobiocin; 2-deoxy-D-glucopyranose.

Boundary reactions, extracellular space, leaves the system: 6-sulfo-alpha-D-quinovose(1-); N-(4-aminobenzoyl)-L-glutamate; rifampicin; 1-O-methyl-Beta-D-glucuronate; (-)-quinic acid; 3-hydroxypropionate.

Subsystem: Extracellular exchange